A KEGG organism pathway
Organism: Kitasatospora sp. CMC57 (Prokaryotes > Bacteria > Actinomycetota > Kitasatospora)
Derived from the reference map by orthology, which does not show that the pathway is active here.
Only part of this genome's gene assignments is listed here.

Reactions:
- Acetoacetate <=> (R)-3-Hydroxybutanoate. (R)-3-Hydroxybutanoate + NAD+ <=> Acetoacetate + NADH + H+ (R01361, EC 1.1.1.30). Catalysed by 3-hydroxybutyrate dehydrogenase: KCMC57_up47910.
- 4-Aminobutanoate <=> Succinate semialdehyde. 4-Aminobutanoate + 2-Oxoglutarate <=> Succinate semialdehyde + L-Glutamate (R01648, EC 2.6.1.19). Catalysed by 4-aminobutyrate aminotransferase / (S)-3-amino-2-methylpropionate transaminase / 5-aminovalerate transaminase: gabT (KCMC57_up21820).
- Acetoacetate <=> Acetoacetyl-CoA. Succinyl-CoA + Acetoacetate <=> Succinate + Acetoacetyl-CoA (R00410, EC 2.8.3.5). Catalysed by 3-oxoacid CoA-transferase subunit A: KCMC57_up42450.
- Succinate <=> Fumarate. Quinone + Succinate <=> Hydroquinone + Fumarate (R02164, EC 1.3.5.1). Catalysed by succinate dehydrogenase flavoprotein subunit: sdhA (KCMC57_up39950).
- Pyruvate => Acetyl-CoA. Acetyl-CoA + Formate <=> CoA + Pyruvate (R00212, EC 2.3.1.54). Catalysed by formate C-acetyltransferase: pflB (KCMC57_up57210).
- Pyruvate => (S)-2-Acetolactate. (S)-2-Acetolactate + CO2 <=> 2 Pyruvate (R00226, EC 2.2.1.6). Catalysed by acetolactate synthase I/II/III large subunit: KCMC57_up23040; acetolactate synthase I/III small subunit: ilvN (KCMC57_up23030).
- (R)-Acetoin <=> (R,R)-Butane-2,3-diol. (R,R)-Butane-2,3-diol + NAD+ <=> (R)-Acetoin + NADH + H+ (R02946, EC 1.1.1.4). Catalysed by (R,R)-butanediol dehydrogenase / meso-butanediol dehydrogenase / diacetyl reductase: KCMC57_up07970.
- Diacetyl => (R)-Acetoin. (R)-Acetoin + NAD+ <=> Diacetyl + NADH + H+ (R02855, EC 1.1.1.303). Catalysed by (R,R)-butanediol dehydrogenase / meso-butanediol dehydrogenase / diacetyl reductase: KCMC57_up07970.
- Butanal => Butanoyl-CoA. Butanal + CoA + NAD+ <=> Butanoyl-CoA + NADH + H+ (R01172, EC 1.2.1.10). Catalysed by acetaldehyde dehydrogenase / alcohol dehydrogenase: adhE (KCMC57_up57200).
- Crotonoyl-CoA => Butanoyl-CoA. Butanoyl-CoA + NADP+ <=> Crotonoyl-CoA + NADPH + H+ (R09738, EC 1.3.1.86). Catalysed by crotonyl-CoA reductase: ccrA (KCMC57_up18170).
- meso-2,3-Butanediol <=> (S)-Acetoin. meso-2,3-Butanediol + NAD+ <=> (S)-Acetoin + NADH + H+ (R10504, EC 1.1.1.-). Catalysed by (R,R)-butanediol dehydrogenase / meso-butanediol dehydrogenase / diacetyl reductase: KCMC57_up07970.

The pathway described above: Butanoate metabolism - Kitasatospora sp. CMC57
KEGG pathway kic00650
Class: Metabolism > Carbohydrate metabolism
